Pathway: Integrated stress response (ISR) signaling pathway - Flavobacteriaceae bacterium UJ101
KEGG pathway fbu04156
Organism: Flavobacteriaceae bacterium UJ101 (Prokaryotes > Bacteria > Bacteroidota > unclassified Flavobacteriaceae)
Projected from a reference pathway through KEGG orthologs, so not all of it need apply to this organism.
Class: Cellular Processes > Cell growth and death

## Genes
* UJ101_02198: chaperone protein htpG [K04079]
* UJ101_01083: tRNA-Met [K14230]
* UJ101_01999: tRNA-Met [K14230]
* UJ101_02048: tRNA-Met [K14230]
* UJ101_01904: chaperone protein DnaK [K04043]
* UJ101_00985: 60 kDa chaperonin [K04077; EC 5.6.1.7]
